Phenylalanine metabolism in Solobacterium moorei F0204
Subsystem of AGORA2 Solobacterium moorei F0204, a genome-scale metabolic model of Solobacterium moorei F0204, version 2.01. It holds 4 reactions and 3 genes.

1. chorismate mutase, EC 5.4.99.5
   chorismate -> Prephenate  (cytosol)
   Genes: 706433.3.103_10.peg

2. L-arogenate:2-oxoglutarate aminotransferase, EC 2.6.1.57
   L-Arogenate + Oxaloacetate <-> L-aspartate + Prephenate  (cytosol)
   Genes: 706433.3.1347_21_16.peg or 706433.3.1347_21_16.peg

3. Phenylalanine Transaminase, EC 2.6.1.1, 2.6.1.42, 2.6.1.5, 2.6.1.57, 2.6.1.58, 2.6.1.9
   2-Oxoglutarate + L-phenylalanine <-> L-glutamate + keto-phenylpyruvate  (cytosol)
   Genes: 706433.3.1347_21_16.peg or 706433.3.1347_21_16.peg

4. L-Phenylalanine Carboxy-Lyase, EC 4.1.1.28, 4.1.1.53
   proton + L-phenylalanine -> Carbon dioxide + 2-phenylethanamine  (cytosol)
   Genes: g.3055.peg.1268